One subsystem of AGORA2 Pseudomonas stutzeri TS44, a genome-scale metabolic model of Pseudomonas stutzeri TS44, version 2.01: 9 reactions and 8 genes.
Reactions are grouped by the subsystem they have in other AGORA2 strains.

1. Ferrochelatase, Cytosol
   Fe2+ + Protoporphyrin → 2 H+ + Protoheme  (cytoplasm)
   Genes: YO5_RS06650

2. Heme O synthase, EC 2.5.1.-
   Farnesyl diphosphate + H2O + Protoheme → Heme O + Diphosphate  (cytoplasm)
   Genes: YO5_RS09150

3. glutamate-1-semialdehyde aminotransferase, EC 5.4.3.8
   L-Glutamate 1-semialdehyde ⇌ 5-Amino-4-oxopentanoate  (cytoplasm)
   Genes: YO5_RS02165

4. Porphobilinogen Synthase, EC 4.2.1.24
   2 5-Amino-4-oxopentanoate → 2 H2O + H+ + Porphobilinogen  (cytoplasm)
   Genes: YO5_RS00355

5. Hydroxymethylbilane Synthase, EC 2.5.1.61, 4.3.1.8
   H2O + 4 Porphobilinogen → Hydroxymethylbilane + 4 Ammonium  (cytoplasm)
   Genes: YO5_RS00430

6. Uroporphyrinogen-Iii Synthase, EC 4.2.1.75
   Hydroxymethylbilane → H2O + Uroporphyrinogen III  (cytoplasm)
   Genes: YO5_RS00425

7. Uroporphyrinogen Decarboxylase (Uroporphyrinogen Iii), EC 4.1.1.37
   4 H+ + Uroporphyrinogen III → 4 CO2 + Coproporphyrinogen III  (cytoplasm)
   Genes: YO5_RS00235

8. Coproporphyrinogen Oxidase (O2 Required), EC 1.3.3.3
   Coproporphyrinogen III + 2 H+ + O2 → 2 CO2 + 2 H2O + Protoporphyrinogen IX  (cytoplasm)
   Genes: YO5_RS02005

9. uroporphyrinogen decarboxylase (uroporphyrinogen I), EC 4.1.1.37
   UroporphyrinogenI + 4 H+ → 4 CO2 + Coproporphyrinogen I  (cytoplasm)
   Genes: YO5_RS00235

Subsystem: Heme synthesis